Microcystis_aeruginosa_SPC_777_net_KBase_model (jackmeersman/ComputationalBiologyResearch): Carotenoid biosynthesis
Organism: Microcystis aeruginosa
10 reactions and 4 genes.
The model file names no subsystems; reactions are grouped by the subsystem or pathway that their identifiers have in BiGG, VMH, KEGG or MetaCyc, so a group may be only a fragment of its pathway.

1. carotenoid beta end group lyase decyclizing, EC 5.5.1.-, 5.5.1.19
   Neurosporene <-> beta-Zeacarotene  (cytosol_0)
   Genes: kb|g.32213.CDS.1056

2. carotenoid beta end group lyase decyclizing, EC 5.5.1.19
   beta-Zeacarotene <-> 7,8-Dihydro-beta-carotene  (cytosol_0)
   Genes: kb|g.32213.CDS.1056

3. Geranylgeranyl diphosphate geranylgeranyl diphosphate geranylgeranyltransferase, EC 2.5.1.32, 2.5.1.99
   2 Geranylgeranyl diphosphate -> PPi + H+ + Prephytoene diphosphate  (cytosol_0)
   Genes: kb|g.32213.CDS.3190

4. prephytoene diphosphate geranylgeranyl diphosphate geranylgeranyltransferase, EC 2.5.1.32
   Prephytoene diphosphate -> PPi + H+ + 15-cis-Phytoene  (cytosol_0)
   Genes: kb|g.32213.CDS.3190

5. prephytoene diphosphate geranylgeranyl diphosphate geranylgeranyltransferase, EC 2.5.1.32
   Prephytoene diphosphate -> PPi + H+ + Phytoene  (cytosol_0)
   Genes: kb|g.32213.CDS.3190

6. carotenoid beta end group lyase decyclizing, EC 5.5.1.19
   Lycopene <-> gamma-Carotene  (cytosol_0)
   Genes: kb|g.32213.CDS.1056

7. carotenoid beta end group lyase decyclizing, EC 5.5.1.19
   gamma-Carotene <-> beta-Carotene  (cytosol_0)
   Genes: kb|g.32213.CDS.1056

8. carotenoid beta end group lyase decyclizing, EC 5.5.1.-, 5.5.1.19
   delta-Carotene <-> alpha-Carotene  (cytosol_0)
   Genes: kb|g.32213.CDS.1056

9. violaxanthin-neoxanthin isomerase (epoxide-opening), EC 5.3.99.9
   Violaxanthin <-> Neoxanthin  (cytosol_0)
   Genes: kb|g.32213.CDS.2432 or kb|g.32213.CDS.3116

10. violaxanthin neoxanthin isomerase epoxide opening, EC 5.3.99.9
   9'-cis-Neoxanthin <-> 9-cis-Violaxanthin  (cytosol_0)
   Genes: kb|g.32213.CDS.3116 or kb|g.32213.CDS.2432